KB1 (AGStecher/OMM12-Resource): Reactions with no subsystem (part 3 of 3)
Organism: Enterococcus faecalis
379 reactions and 114 genes.

reaction | equation | compartment | EC | gene rule | PMID
rxn10206_c0: anteisoheptadecanoyl-glycerol-3-phosphate O-acyltransferase | Glycerol-3-phosphate + fa12coa → CoA + 1-anteisoheptadecanoyl-sn-glycerol 3-phosphate | cytosol | 2.3.1.15 | - | -
rxn10238_c0: isoheptadecanoyl-phosphatidic acid phosphatase | H2O + 1,2-diisoheptadecanoyl-sn-glycerol 3-phosphate → Phosphate + H+ + 1,2-Diisoheptadecanoyl-sn-glycerol | cytosol | 3.1.3.4 | - | -
rxn10283_c0: isoheptadecanoyl-UDP-glucosyltransferase (monoglucosyl) | UDP-glucose + 1,2-Diisoheptadecanoyl-sn-glycerol ⇌ UDP + Monoglucosyl-1,2 diisoheptadecanoylglycerol | cytosol | - | - | -
rxn10274_c0: isoheptadecanoyl-UDP-glucosyltransferase (diglucosyl) | UDP-glucose + Monoglucosyl-1,2 diisoheptadecanoylglycerol ⇌ UDP + Diglucosyl-1,2 diisoheptadecanoylglycerol | cytosol | - | - | -
rxn10239_c0: anteisoheptadecanoyl-phosphatidic acid phosphatase | H2O + 1,2-dianteisoheptadecanoyl-sn-glycerol 3-phosphate → Phosphate + H+ + 1,2-Dianteisoheptadecanoyl-sn-glycerol | cytosol | 3.1.3.4 | - | -
rxn10284_c0: anteisoheptadecanoyl-UDP-glucosyltransferase (monoglucosyl) | UDP-glucose + 1,2-Dianteisoheptadecanoyl-sn-glycerol ⇌ UDP + Monoglucosyl-1,2 dianteisoheptadecanoylglycerol | cytosol | - | - | -
rxn10275_c0: anteisoheptadecanoyl-UDP-glucosyltransferase (diglucosyl) | UDP-glucose + Monoglucosyl-1,2 dianteisoheptadecanoylglycerol ⇌ UDP + Diglucosyl-1,2 dianteisoheptadecanoylglycerol | cytosol | - | - | -
rxn10259_c0: isoheptadecanoyl-CDPdiacylglycerol:sn-glycerol-3-phosphate 3-phosphatidyltransferase | Glycerol-3-phosphate + CDP-1,2-diisoheptadecanoylglycerol ⇌ CMP + Diisoheptadecanoylphosphatidylglycerophosphate | cytosol | 2.7.8.5 | - | -
rxn10265_c0: isoheptadecanoyl-Phosphatidylglycerophosphate phosphohydrolase | H2O + Diisoheptadecanoylphosphatidylglycerophosphate → Phosphate + H+ + Diisoheptadecanoylphosphatidylglycerol | cytosol | 3.1.3.27 | - | -
rxn10260_c0: anteisoheptadecanoyl-CDPdiacylglycerol:sn-glycerol-3-phosphate 3-phosphatidyltransferase | Glycerol-3-phosphate + CDP-1,2-dianteisoheptadecanoylglycerol ⇌ CMP + Dianteisoheptadecanoylphosphatidylglycerophosphate | cytosol | 2.7.8.5 | - | -
rxn10266_c0: anteisoheptadecanoyl-Phosphatidylglycerophosphate phosphohydrolase | H2O + Dianteisoheptadecanoylphosphatidylglycerophosphate → Phosphate + H+ + Dianteisoheptadecanoylphosphatidylglycerol | cytosol | 3.1.3.27 | - | -
rxn10300_c0: stearoyl-lipoteichoic acid synthesis (n=24), linked, glucose substituted | 24 UDP-glucose + Stearoyllipoteichoic acid (n=24), linked, unsubstituted ⇌ 24 UDP + Stearoyllipoteichoic acid (n=24), linked, glucose substituted | cytosol | 2.4.1.52 | - | -
rxn10301_c0: isoheptadecanoyl-lipoteichoic acid synthesis (n=24), linked, glucose substituted | 24 UDP-glucose + Isoheptadecanoyllipoteichoic acid (n=24), linked, unsubstituted ⇌ 24 UDP + Isoheptadecanoyllipoteichoic acid (n=24), linked, glucose substituted | cytosol | 2.4.1.52 | - | -
rxn10302_c0: anteisoheptadecanoyl-lipoteichoic acid synthesis (n=24), linked, glucose substituted | 24 UDP-glucose + Anteisoheptadecanoyllipoteichoic acid (n=24), linked, unsubstituted ⇌ 24 UDP + Anteisoheptadecanoyllipoteichoic acid (n=24), linked, glucose substituted | cytosol | 2.4.1.52 | - | -
rxn10309_c0: stearoyl-lipoteichoic acid synthesis (n=24), linked, N-acetylglucosamine substituted | 24 UDP-N-acetylglucosamine + Stearoyllipoteichoic acid (n=24), linked, unsubstituted ⇌ 24 UDP + Stearoyllipoteichoic acid (n=24), linked, N-acetyl-D-glucosamine | cytosol | 2.7.8.- | - | -
rxn10310_c0: isoheptadecanoyl-lipoteichoic acid synthesis (n=24), linked, N-acetylglucosamine substituted | 24 UDP-N-acetylglucosamine + Isoheptadecanoyllipoteichoic acid (n=24), linked, unsubstituted ⇌ 24 UDP + Isoheptadecanoyllipoteichoic acid (n=24), linked, N-acetyl-D-glucosamine | cytosol | 2.7.8.- | - | -
rxn10311_c0: anteisoheptadecanoyl-lipoteichoic acid synthesis (n=24), linked, N-acetylglucosamine substituted | 24 UDP-N-acetylglucosamine + Anteisoheptadecanoyllipoteichoic acid (n=24), linked, unsubstituted ⇌ 24 UDP + Anteisoheptadecanoyllipoteichoic acid (n=24), linked, N-acetyl-D-glucosamine | cytosol | 2.7.8.- | - | -
rxn10484_c0: diaminopimelate dehydrogenase | 2 H+ + NADPH + NH3 + tetrahydrodipicolinate ⇌ NADP + meso-2,6-Diaminopimelate | cytosol | - | - | -
rxn10785_c0: (2E,6E)-farnesyl-diphosphate:isopentenyl-diphosphate farnesyltranstransferase (adding 7 isopentenyl units) | 7 Isopentenyldiphosphate + Farnesyldiphosphate → 7 PPi + 7 H+ + all trans Decaprenyl diphosphate | cytosol | 2.5.1.91 | - | -
rxn11035_c0: rxn11035 | H+ + FAD + 2-Methylbutyryl-CoA ⇌ FADH2 + tigyl-CoA | cytosol | - | - | -
rxn11185_c0: rxn11185 | H2O + tigyl-CoA ⇌ 2-methyl-3-hydroxy-butyryl-CoA | cytosol | - | - | -
rxn02933_c0: (2S,3S)-3-hydroxy-2-methylbutanoyl-CoA:NAD+ oxidoreductase | NAD + 2-methyl-3-hydroxy-butyryl-CoA ⇌ H+ + NADH + 2-Methylacetoacetyl-CoA | cytosol | 1.1.1.178 | - | -
rxn12666_c0: Pyridoxal transport | Pyridoxal [extracellular space] ⇌ Pyridoxal [cytosol] | several | - | - | -
rxn90071_c0: methylene tetrahydrofolate reductase (bifurcating) | 2 NAD + 2 Reducedferredoxin + 5-Methyltetrahydrofolate ⇌ 2 NADH + 5-10-Methylenetetrahydrofolate + 2 Oxidizedferredoxin | cytosol | - | - | -
rxn05527_c0: cytosine transport in via proton symport | H+ [extracellular space] + Cytosine [extracellular space] ⇌ H+ [cytosol] + Cytosine [cytosol] | several | - | - | -
rxn01392_c0: Xylitol:NADP+ 4-oxidoreductase (L-xylulose-forming) | NADP + Xylitol ⇌ H+ + NADPH + L-Lyxulose | cytosol | 1.1.1.10 | - | -
rxn00088_c0: NADP+ 2'-phosphohydrolase | H2O + NADP → Phosphate + NAD | cytosol | 3.1.3.2 | - | -
rxn01099_c0: D-Glycerate-3-phosphate phosphohydrolase | H2O + 3-Phosphoglycerate → Phosphate + Glycerate | cytosol | 3.1.3.38 | - | -
rxn02503_c0: ATP:2-amino-4-hydroxy-6-hydroxymethyl-7,8-dihydropteridine 6'-pyrophosphotransferase | ATP + 6-hydroxymethyl dihydropterin → H+ + AMP + 2-Amino-4-hydroxy-6-hydroxymethyl-7-8-dihydropteridinediphosphate | cytosol | 2.7.6.3 | - | -
rxn00130_c0: AMP aminohydrolase | H2O + H+ + AMP → NH3 + IMP | cytosol | 3.5.4.17, 3.5.4.6 | - | -
rxn01028_c0: 5,6-Dihydrothymine:NADP+ oxidoreductase | NADP + Dihydrothymine ⇌ H+ + NADPH + Thymine | cytosol | 1.3.1.2 | - | -
rxn01225_c0: Guanine aminohydrolase | H2O + H+ + Guanine → NH3 + XAN | cytosol | 3.5.4.3 | - | -
rxn01802_c0: Glutaryl-CoA:(acceptor) 2,3-oxidoreductase (decarboxylating) | H+ + FAD + Glutaryl-CoA → CO2 + Crotonyl-CoA + FADH2 | cytosol | 1.3.8.6 | - | -
rxn02133_c0: ATP:sphinganine 1-phosphotransferase | ATP + Sphinganine → H+ + ADP + Sphinganine 1-phosphate | cytosol | 2.7.1.91 | - | -
rxn11587_c0: Digalactosylceramide galactohydrolase | H2O + Digalactosylceramide → Galactose + Cerebroside | cytosol | 3.2.1.22 | - | -
rxn01504_c0: (S)-3-Hydroxy-3-methylglutaryl-CoA hydro-lyase (trans-3-methylglutaconyl-CoA-forming) | HMG-CoA ⇌ H2O + 3-Methylglutaconyl-CoA | cytosol | 4.2.1.18 | - | -
rxn09944_c0: propanal:NAD+ oxidoreductase (CoA-acylating) | NAD + CoA + Propanal ⇌ H+ + NADH + Propionyl-CoA | cytosol | 1.2.1.87 | - | -
rxn02596_c0: a-galactosidase (stachyose) | H2O + Stachyose → Melitose + Galactose | cytosol | 3.2.1.22 | - | -
rxn08021_c0: acyl-[acyl-carrier-protein] synthetase  (n-C10:0) | ATP + ACP + Decanoate → PPi + H+ + AMP + Decanoyl-ACP | cytosol | 6.2.1.20 | - | -
rxn12001_c0: 19-hydroxytestosterone,reduced-flavoprotein:oxygen 19-oxidoreductase | O2 + Reduced flavoprotein + 19-Hydroxytestosterone → 2 H2O + Oxidized flavoprotein + 19-Oxotestosterone | cytosol | 1.14.14.1 | - | -
rxn11975_c0: 19-oxotestosterone,reduced-flavoprotein:oxygen oxidoreductase (aromatizing, formate-forming) | O2 + Reduced flavoprotein + 19-Oxotestosterone → H2O + Formate + Estradiol + Oxidized flavoprotein | cytosol | 1.14.14.1 | - | -
rxn02374_c0: L-glutamate 5-semialdehyde dehydratase (spontaneous) | L-Glutamate5-semialdehyde → H2O + H+ + 1-Pyrroline-5-carboxylate | cytosol | - | - | -
rxn05316_c0: INSt2r | H+ [extracellular space] + Inosine [extracellular space] ⇌ H+ [cytosol] + Inosine [cytosol] | several | - | - | -
rxn00324_c0: Glycolate:NADP+ oxidoreductase | NADP + Glycolate ⇌ H+ + NADPH + Glyoxalate | cytosol | 1.1.1.26 | - | -
rxn00010_c0: glyoxylate carboxy-lyase (dimerizing; tartronate-semialdehyde-forming) | H+ + 2 Glyoxalate → CO2 + Tartronate semialdehyde | cytosol | 4.1.1.47 | - | -
rxn03241_c0: (S)-3-Hydroxytetradecanoyl-CoA hydro-lyase | (S)-3-Hydroxytetradecanoyl-CoA ⇌ H2O + (2E)-Tetradecenoyl-CoA | cytosol | 4.2.1.74 | - | -
rxn02802_c0: trans-Tetradec-2-enoyl-CoA reductase | H+ + NADPH + (2E)-Tetradecenoyl-CoA → NADP + Myristoyl-CoA | cytosol | 1.3.1.38 | - | -
rxn11334_c0: rxn11334 | H+ [extracellular space] + Nicotinamide [extracellular space] ⇌ H+ [cytosol] + Nicotinamide [cytosol] | several | - | - | -
rxn03572_c0: cytochrome P450, CYP711 clan  [SP:A8ITR3_CHLRE] | H2O + DNTP ⇌ H+ + H2S + Paraoxon | cytosol | 1.14.14.1 | - | -
rxn08689_c0: h2s transport (periplasm) | H+ [cytosol] + H2S [cytosol] ⇌ H+ [extracellular space] + H2S [extracellular space] | several | - | - | -
rxn05612_c0: melibiose transport in via symport | H+ [extracellular space] + Melibiose [extracellular space] ⇌ H+ [cytosol] + Melibiose [cytosol] | several | - | - | -
rxn00817_c0: melibiose galactohydrolase | H2O + Melibiose → D-Glucose + Galactose | cytosol | 3.2.1.22 | - | -
rxn13361_c0: NAD transport, nuclear through pores | NAD [extracellular space] ⇌ NAD [cytosol] | several | - | - | -
rxn05318_c0: ADNt2r | H+ [extracellular space] + Adenosine [extracellular space] ⇌ H+ [cytosol] + Adenosine [cytosol] | several | - | - | -
rxn00565_c0: Sulfur:oxygen oxidoreductase | H2O + O2 + S → H+ + Sulfite | cytosol | 1.13.11.18 | - | -
rxn02113_c0: 2-Acetolactate carboxy-lyase | H+ + ALCTT → CO2 + ACTN | cytosol | 4.1.1.5 | - | -
rxn05150_c0: zinc transport via ABC system | H2O [cytosol] + ATP [cytosol] + Zn2+ [extracellular space] → Phosphate [cytosol] + H+ [cytosol] + ADP [cytosol] + Zn2+ [cytosol] | several | 3.A.1.15.-, 7.2.2.s | QQR10874_1 or QQR11090_1 or QQR11273_1 or QQR11502_1 or QQR11759_1 or QQR12101_1 or QQR12529_1 or QQR13294_1 | -
rxn09388_c0: Zn2+-exporting ATPase | H2O [cytosol] + ATP [cytosol] + Zn2+ [cytosol] → Phosphate [cytosol] + H+ [cytosol] + ADP [cytosol] + Zn2+ [extracellular space] | several | 3.6.3.5, 7.2.2.j | QQR10874_1 or QQR11090_1 or QQR11273_1 or QQR11502_1 or QQR11759_1 or QQR12101_1 or QQR12529_1 or QQR13294_1 | -
rxn09389_c0: zinc (Zn+2) transport out via proton antiport (periplasm) | Zn2+ [cytosol] + 2 H+ [extracellular space] ⇌ 2 H+ [cytosol] + Zn2+ [extracellular space] | several | - | QQR11803_1 or QQR12428_1 or QQR13385_1 | -
rxn05151_c0: ATP phosphohydrolase (polar-amino-acid-importing) | H2O [cytosol] + ATP [cytosol] + L-Lysine [extracellular space] → Phosphate [cytosol] + H+ [cytosol] + ADP [cytosol] + L-Lysine [cytosol] | several | 3.6.3.21 | QQR11076_1 or QQR11504_1 or QQR11505_1 or QQR11607_1 | -
rxn05305_c0: L-lysine transport out via proton antiport reversible | L-Lysine [cytosol] + H+ [extracellular space] → H+ [cytosol] + L-Lysine [extracellular space] | several | - | QQR11634_1 | -
rxn08854_c0: Lysine transporter | L-Lysine [extracellular space] + H+ [extracellular space] ⇌ H+ [cytosol] + L-Lysine [cytosol] | several | - | QQR11634_1 | -
rxn05154_c0: ATP phosphohydrolase (polar-amino-acid-importing) | H2O [cytosol] + ATP [cytosol] + L-Arginine [extracellular space] → Phosphate [cytosol] + H+ [cytosol] + ADP [cytosol] + L-Arginine [cytosol] | several | 3.6.3.21, 3.A.1.3.- | QQR11504_1 or QQR11505_1 or QQR11607_1 | -
rxn05303_c0: Arginine symporter | L-Arginine [extracellular space] + H+ [extracellular space] ⇌ H+ [cytosol] + L-Arginine [cytosol] | several | - | QQR10914_1 or QQR11634_1 | -
rxn08154_c0: L-arginine transport out via proton antiport (cytoplasm to periplasm) | L-Arginine [cytosol] + H+ [extracellular space] → H+ [cytosol] + L-Arginine [extracellular space] | several | - | QQR10914_1 or QQR11634_1 | -
rxn00405_c0: L-arginine carboxy-lyase (agmatine-forming) | H+ + L-Arginine → CO2 + Agmatine | cytosol | 4.1.1.19 | - | -
rxn12597_c0: Agmatine transport via proton antiport | Agmatine [cytosol] + 2 H+ [extracellular space] → 2 H+ [cytosol] + Agmatine [extracellular space] | several | - | QQR11479_1 | -
rxn05156_c0: ornithine transport via ABC system | H2O [cytosol] + ATP [cytosol] + Ornithine [extracellular space] → Phosphate [cytosol] + H+ [cytosol] + ADP [cytosol] + Ornithine [cytosol] | several | 3.6.3.21 | QQR11504_1 | -
rxn05628_c0: Arginine permease | Ornithine [extracellular space] + H+ [extracellular space] ⇌ H+ [cytosol] + Ornithine [cytosol] | several | - | QQR11634_1 | -
rxn09731_c0: ornithine mitochondrial transport via proton antiport | Ornithine [cytosol] + H+ [extracellular space] → H+ [cytosol] + Ornithine [extracellular space] | several | - | QQR11634_1 | -
rxn00470_c0: L-ornithine carboxy-lyase (putrescine-forming) | H+ + Ornithine → CO2 + Putrescine | cytosol | 4.1.1.17 | - | -
rxn13392_c0: putrescine transport in via proton antiport, irreversible | Putrescine [cytosol] + H+ [extracellular space] → H+ [cytosol] + Putrescine [extracellular space] | several | - | QQR10941_1 or QQR11479_1 | -
rxn05163_c0: putrescine transport via ABC system | H2O [cytosol] + ATP [cytosol] + Putrescine [extracellular space] → Phosphate [cytosol] + H+ [cytosol] + ADP [cytosol] + Putrescine [cytosol] | several | 3.6.3.31 | QQR12859_1 | -
rxn15947_c0: carboxyspermidine:NADP+ oxidoreductase | H+ + NADPH + Putrescine + L-Aspartate4-semialdehyde ⇌ H2O + NADP + (2S)-2-amino-5-[(3-aminopropyl)amino]pentanoate | cytosol | 1.5.1.-, 1.5.1.43 | - | -
rxn15949_c0: carboxyspermidine carboxy-lyase (spermidine-forming) | H+ + (2S)-2-amino-5-[(3-aminopropyl)amino]pentanoate → CO2 + Spermidine | cytosol | 4.1.1.-, 4.1.1.96 | - | -
rxn05652_c0: spermidine transport in via proton antiport | Spermidine [cytosol] + H+ [extracellular space] → H+ [cytosol] + Spermidine [extracellular space] | several | - | QQR11821_1 | -
rxn05175_c0: spermidine transport via ABC system | H2O [cytosol] + ATP [cytosol] + Spermidine [extracellular space] → Phosphate [cytosol] + H+ [cytosol] + ADP [cytosol] + Spermidine [cytosol] | several | 3.6.3.31 | QQR12859_1 | -
rxn09660_c0: Transport of spermidine, extracellular | Spermidine [extracellular space] + H+ [extracellular space] → H+ [cytosol] + Spermidine [cytosol] | several | - | QQR11821_1 | -
rxn00856_c0: putrescine:2-oxoglutarate aminotransferase | 2-Oxoglutarate + Putrescine → L-Glutamate + 4-Aminobutanal | cytosol | 2.6.1.82 | - | -
rxn05687_c0: Transport of putrescine, extracellular | Putrescine [extracellular space] + H+ [extracellular space] → H+ [cytosol] + Putrescine [cytosol] | several | - | QQR10941_1 or QQR11479_1 | -
rxn05160_c0: monosaccharide-transporting ATPase | H2O [cytosol] + ATP [cytosol] + D-Ribose [extracellular space] → Phosphate [cytosol] + H+ [cytosol] + ADP [cytosol] + D-Ribose [cytosol] | several | 3.6.3.17 | QQR11017_1 | -
rxn05644_c0: D-ribose transport out via ABC system | H2O [cytosol] + ATP [cytosol] + D-Ribose [cytosol] → Phosphate [cytosol] + H+ [cytosol] + ADP [cytosol] + D-Ribose [extracellular space] | several | 3.A.1.2.- | QQR11017_1 | -
rxn09663_c0: ribose transport in via proton symporter | D-Ribose [extracellular space] + H+ [extracellular space] ⇌ H+ [cytosol] + D-Ribose [cytosol] | several | - | QQR13078_1 | -
rxn05164_c0: ATP phosphohydrolase (polar-amino-acid-importing) | H2O [cytosol] + ATP [cytosol] + L-Histidine [extracellular space] → Phosphate [cytosol] + H+ [cytosol] + ADP [cytosol] + L-Histidine [cytosol] | several | 3.6.3.21 | QQR11504_1 or QQR11505_1 or QQR11607_1 or QQR11857_1 or QQR12871_1 or QQR12958_1 | -
rxn05299_c0: HISt2 | L-Histidine [extracellular space] + H+ [extracellular space] ⇌ H+ [cytosol] + L-Histidine [cytosol] | several | - | QQR11634_1 or QQR12865_1 | -
rxn13314_c0: L-histidine transport in via proton antiport (vacuolar) | L-Histidine [cytosol] + H+ [extracellular space] → H+ [cytosol] + L-Histidine [extracellular space] | several | - | QQR11634_1 or QQR12865_1 | -
rxn05166_c0: Cobalt-ABC transport | H2O [cytosol] + ATP [cytosol] + Co2+ [extracellular space] → Phosphate [cytosol] + H+ [cytosol] + ADP [cytosol] + Co2+ [cytosol] | several | - | QQR11068_1 or QQR11273_1 or QQR11502_1 or QQR11759_1 or QQR12101_1 or QQR12913_1 | -
rxn08239_c0: Cobalt (Co+2) ABC transporter (periplasm) | H2O [cytosol] + ATP [cytosol] + Co2+ [cytosol] → Phosphate [cytosol] + H+ [cytosol] + ADP [cytosol] + Co2+ [extracellular space] | several | - | QQR11068_1 or QQR11273_1 or QQR11502_1 or QQR11759_1 or QQR12101_1 or QQR12913_1 | -
rxn08240_c0: cobalt (Co+2) transport out via proton antiport (periplasm) | Co2+ [cytosol] + 2 H+ [extracellular space] ⇌ 2 H+ [cytosol] + Co2+ [extracellular space] | several | - | QQR12428_1 or QQR13385_1 | -
rxn05169_c0: ATP phosphohydrolase (polar-amino-acid-importing) | H2O [cytosol] + ATP [cytosol] + L-Threonine [extracellular space] → Phosphate [cytosol] + H+ [cytosol] + ADP [cytosol] + L-Threonine [cytosol] | several | 3.6.3.21 | QQR11505_1 or QQR11857_1 | -
rxn05300_c0: THRt2 | L-Threonine [extracellular space] + H+ [extracellular space] ⇌ H+ [cytosol] + L-Threonine [cytosol] | several | - | QQR10941_1 or QQR12505_1 | -
rxn09304_c0: L-threonine efflux transport via proton antiport (periplasm) | L-Threonine [cytosol] + H+ [extracellular space] → H+ [cytosol] + L-Threonine [extracellular space] | several | - | QQR10941_1 or QQR12505_1 | -
rxn09306_c0: L-threonine  via sodium symport (periplasm) | L-Threonine [extracellular space] + Na+ [extracellular space] ⇌ L-Threonine [cytosol] + Na+ [cytosol] | several | - | QQR10941_1 or QQR12505_1 | -
rxn12456_c0: transport of l-threonine [cytosol-extraorganism](secondary antiport) | L-Threonine [cytosol] + H+ [extracellular space] ⇌ H+ [cytosol] + L-Threonine [periplasm] | several | - | QQR10941_1 or QQR12505_1 | -
rxn05173_c0: L-arabinose transport via ABC system | H2O [cytosol] + ATP [cytosol] + L-Arabinose [extracellular space] → Phosphate [cytosol] + H+ [cytosol] + ADP [cytosol] + L-Arabinose [cytosol] | several | - | QQR11017_1 or QQR11651_1 or QQR12859_1 | -
rxn05500_c0: L-arabinose transport via proton symport | L-Arabinose [extracellular space] + H+ [extracellular space] ⇌ H+ [cytosol] + L-Arabinose [cytosol] | several | - | QQR11741_1 | -
rxn08141_c0: L-arabinose transport via proton antiport (periplasm) | L-Arabinose [cytosol] + H+ [extracellular space] → H+ [cytosol] + L-Arabinose [extracellular space] | several | - | QQR11741_1 | -
rxn05174_c0: nickel transport via ABC system | H2O [cytosol] + ATP [cytosol] + Ni2+ [extracellular space] → Phosphate [cytosol] + H+ [cytosol] + ADP [cytosol] + Ni2+ [cytosol] | several | 3.6.3.24, 7.2.2.i | QQR11502_1 or QQR11759_1 or QQR12053_1 or QQR12913_1 or QQR13202_1 or QQR13203_1 | -
rxn08989_c0: Nickle (Ni+2) ABC transporter (periplasm) | H2O [cytosol] + ATP [cytosol] + Ni2+ [cytosol] → Phosphate [cytosol] + H+ [cytosol] + ADP [cytosol] + Ni2+ [extracellular space] | several | - | QQR11502_1 or QQR11759_1 or QQR12053_1 or QQR12913_1 or QQR13202_1 or QQR13203_1 | -
rxn08990_c0: nickle (Ni+2) transport out via proton antiport (periplasm) | Ni2+ [cytosol] + 2 H+ [extracellular space] ⇌ 2 H+ [cytosol] + Ni2+ [extracellular space] | several | - | QQR11803_1 or QQR12428_1 or QQR13385_1 | -
rxn05237_c0: ATP phosphohydrolase (polar-amino-acid-importing) | H2O [cytosol] + ATP [cytosol] + L-Cysteine [extracellular space] → Phosphate [cytosol] + H+ [cytosol] + ADP [cytosol] + L-Cysteine [cytosol] | several | 3.6.3.21 | QQR11075_1 or QQR12515_1 | -
rxn08280_c0: L-cysteine export via ABC system (cytoplasm to periplasm) | H2O [cytosol] + ATP [cytosol] + L-Cysteine [cytosol] → Phosphate [cytosol] + H+ [cytosol] + ADP [cytosol] + L-Cysteine [extracellular space] | several | - | QQR11075_1 or QQR12515_1 | -
rxn09690_c0: L-cysteine reversible transport via proton symport | H+ [extracellular space] + L-Cysteine [extracellular space] ⇌ H+ [cytosol] + L-Cysteine [cytosol] | several | - | QQR10941_1 or QQR11334_1 or QQR11821_1 | -
rxn05240_c0: L-leucine transport in via sodium symport | Na+ [extracellular space] + L-Leucine [extracellular space] ⇌ L-Leucine [cytosol] + Na+ [cytosol] | several | - | QQR11642_1 | -
rxn05243_c0: Branched chain amino acid:H+ symporter (Leucine) | H+ [extracellular space] + L-Leucine [extracellular space] ⇌ H+ [cytosol] + L-Leucine [cytosol] | several | - | QQR11642_1 | -
rxn13339_c0: L-leucine transport in via proton antiport (vacuolar) | L-Leucine [cytosol] + H+ [extracellular space] → H+ [cytosol] + L-Leucine [extracellular space] | several | - | QQR11642_1 | -
rxn05241_c0: L-isoleucine transport in via sodium symport | Na+ [extracellular space] + L-Isoleucine [extracellular space] ⇌ L-Isoleucine [cytosol] + Na+ [cytosol] | several | - | QQR11072_1 or QQR11642_1 | -
rxn05244_c0: Branched chain amino acid:H+ symporter (Isoleucine) | H+ [extracellular space] + L-Isoleucine [extracellular space] ⇌ H+ [cytosol] + L-Isoleucine [cytosol] | several | - | QQR11072_1 or QQR11642_1 | -
rxn13321_c0: L-isoleucine transport in via proton antiport (vacuolar) | L-Isoleucine [cytosol] + H+ [extracellular space] → H+ [cytosol] + L-Isoleucine [extracellular space] | several | - | QQR11072_1 or QQR11642_1 | -
rxn05508_c0: L-asparagine transport in via proton symport | H+ [extracellular space] + L-Asparagine [extracellular space] ⇌ H+ [cytosol] + L-Asparagine [cytosol] | several | - | QQR10941_1 | -
rxn13229_c0: L-asparagine transport in via proton antiport (vacuolar) | H+ [extracellular space] + L-Asparagine [cytosol] → H+ [cytosol] + L-Asparagine [extracellular space] | several | - | QQR10941_1 | -
rxn08160_c0: L-asparagine transport via ABC system (periplasm) | H2O [cytosol] + ATP [cytosol] + L-Asparagine [extracellular space] → Phosphate [cytosol] + H+ [cytosol] + ADP [cytosol] + L-Asparagine [cytosol] | several | 3.6.3.21 | QQR11504_1 or QQR11505_1 or QQR11857_1 | -
rxn00342_c0: L-Asparagine amidohydrolase | H2O + L-Asparagine → NH3 + L-Aspartate | cytosol | 3.5.1.38, 3.5.1.1 | - | -
rxn05513_c0: calcium efflux  via ABC system | H2O [cytosol] + ATP [cytosol] + Ca2+ [cytosol] → Phosphate [cytosol] + H+ [cytosol] + ADP [cytosol] + Ca2+ [extracellular space] | several | 3.6.3.-, 3.6.3.8, 7.2.2.h | QQR11589_1 or QQR11759_1 or QQR12101_1 or QQR13133_1 | -
rxn05514_c0: calcium transport in/out via proton antiporter | 2 H+ [extracellular space] + Ca2+ [cytosol] ⇌ 2 H+ [cytosol] + Ca2+ [extracellular space] | several | 2.A.19.-.- | QQR13385_1 | -
rxn10447_c0: calcium transport via ABC system | H2O [cytosol] + ATP [cytosol] + Ca2+ [extracellular space] → Phosphate [cytosol] + H+ [cytosol] + ADP [cytosol] + Ca2+ [cytosol] | several | 3.6.3.- | QQR11589_1 or QQR11759_1 or QQR12101_1 or QQR13133_1 | -
rxn08188_c0: calcium / sodium antiporter (1:1) | 3 Na+ [extracellular space] + Ca2+ [cytosol] → 3 Na+ [cytosol] + Ca2+ [extracellular space] | several | - | QQR13385_1 | -
rxn05516_c0: Cadmium-translocating P-type ATPase | H2O [cytosol] + ATP [cytosol] + Cd2+ [cytosol] → Phosphate [cytosol] + H+ [cytosol] + ADP [cytosol] + Cd2+ [extracellular space] | several | 3.6.3.3, 3.6.3.46, 3.A.3.-.- | QQR11273_1 or QQR11502_1 or QQR11759_1 or QQR11781_1 or QQR12101_1 or QQR12459_1 or QQR12886_1 | -
rxn08196_c0: cadmium (Cd+2) transport out via proton antiport (periplasm) | H+ [extracellular space] + Cd2+ [cytosol] ⇌ H+ [cytosol] + Cd2+ [extracellular space] | several | - | QQR11803_1 or QQR12428_1 | -
rxn10453_c0: cadmium transport in via ABC system | H2O [cytosol] + ATP [cytosol] + Cd2+ [extracellular space] → Phosphate [cytosol] + H+ [cytosol] + ADP [cytosol] + Cd2+ [cytosol] | several | - | QQR11273_1 or QQR11502_1 or QQR11759_1 or QQR11781_1 or QQR12101_1 or QQR12459_1 or QQR12886_1 | -
rxn05528_c0: Copper-transporting ATPase | H2O [cytosol] + ATP [cytosol] + Cu2+ [cytosol] → Phosphate [cytosol] + H+ [cytosol] + ADP [cytosol] + Cu2+ [extracellular space] | several | 3.6.3.-, 3.6.3.4, 3.A.3.-.- | QQR11273_1 or QQR11502_1 or QQR11592_1 or QQR11759_1 or QQR11781_1 or QQR11787_1 or QQR12101_1 or QQR12529_1 | -
rxn08275_c0: copper transport out via proton antiport | H+ [extracellular space] + Cu2+ [cytosol] ⇌ H+ [cytosol] + Cu2+ [extracellular space] | several | - | QQR11803_1 or QQR11821_1 or QQR12428_1 | -
rxn10481_c0: Copper transport via ABC system | H2O [cytosol] + ATP [cytosol] + Cu2+ [extracellular space] → Phosphate [cytosol] + H+ [cytosol] + ADP [cytosol] + Cu2+ [cytosol] | several | - | QQR11273_1 or QQR11502_1 or QQR11592_1 or QQR11759_1 or QQR11781_1 or QQR11787_1 or QQR12101_1 or QQR12529_1 | -
rxn05553_c0: ethanol transport out via proton antiport | Ethanol [cytosol] + H+ [extracellular space] → H+ [cytosol] + Ethanol [extracellular space] | several | - | QQR12569_1 | -
rxn08427_c0: ethanol reversible transport via proton symport (periplasm) | H+ [extracellular space] + Ethanol [extracellular space] → H+ [cytosol] + Ethanol [cytosol] | several | - | QQR12569_1 | -
rxn08428_c0: ethanol transport via diffusion (extracellular to periplasm) | Ethanol [cytosol] ⇌ Ethanol [extracellular space] | several | - | QQR12569_1 | -